One subsystem of BiGG (Jingyi-Cai/OptME), a genome-scale metabolic model of an organism or community that the file does not name: 2863 reactions (part 7 of 15).
The model file names no subsystems; reactions are grouped by the subsystem or pathway that their identifiers have in BiGG, VMH, KEGG or MetaCyc, so a group may be only a fragment of its pathway.

- L-Glutamate [cytosol] + Orotate [extracellular space] ⇌ L-Glutamate [extracellular space] + Orotate [cytosol]. Orotate-Glutamate Antiport, no gene assigned.
- Chloride [extracellular space] + L-Glutamate [extracellular space] + Sodium [extracellular space] → Chloride [cytosol] + L-Glutamate [cytosol] + Sodium [cytosol]. Glutamate Transport by B0At3, no gene assigned.
- ATP [cytosol] + L-Glutamate [cytosol] + H2O [cytosol] → ADP [cytosol] + L-Glutamate [extracellular space] + H+ [cytosol] + Phosphate [cytosol]. L-glutamate secretion via secretory vesicle (ATP driven) (EC 3.6.3.21), no gene assigned.
- L-Glutamate [extracellular space] + Sodium [extracellular space] + L-Proline [cytosol] → L-Glutamate [cytosol] + Sodium [cytosol] + L-Proline [extracellular space]. Glutamate intake by system ASCT-1 transporter, no gene assigned.
- L-Proline [cytosol] + L-Tyrosine [extracellular space] ⇌ L-Proline [extracellular space] + L-Tyrosine [cytosol]. Amino Acid-Polyamine-Organocation (APC) TCDB:2.A.3.8.1, no gene assigned.
- L-Proline [extracellular space] + L-Valine [cytosol] ⇌ L-Proline [cytosol] + L-Valine [extracellular space]. Amino Acid-Polyamine-Organocation (APC) TCDB:2.A.3.8.1, no gene assigned.
- Sodium [extracellular space] + L-Proline [cytosol] + L-Tryptophan [extracellular space] → Sodium [cytosol] + L-Proline [extracellular space] + L-Tryptophan [cytosol]. Y+LAT2 Utilized transport, no gene assigned.
- Sodium [extracellular space] + L-Proline [extracellular space] + L-Tryptophan [cytosol] → Sodium [cytosol] + L-Proline [cytosol] + L-Tryptophan [extracellular space]. Y+LAT2 Utilized transport, no gene assigned.
- L-Lysine [extracellular space] + L-Proline [cytosol] → L-Lysine [cytosol] + L-Proline [extracellular space]. Amino Acid-Polyamine-Organocation (APC) TCDB:2.A.3.8.15, no gene assigned.
- L-Lysine [cytosol] + Sodium [extracellular space] + L-Proline [extracellular space] → L-Lysine [extracellular space] + Sodium [cytosol] + L-Proline [cytosol]. Y+LAT2 Utilized transport, no gene assigned.
- L-Lysine [extracellular space] + L-Tryptophan [cytosol] → L-Lysine [cytosol] + L-Tryptophan [extracellular space]. Amino Acid-Polyamine-Organocation (APC) TCDB:2.A.3.8.15, no gene assigned.
- L-Lysine [extracellular space] ⇌ L-Lysine [cytosol]. LYStiDF, no gene assigned.
- L-Alanine [extracellular space] + L-Lysine [cytosol] + Sodium [extracellular space] → L-Alanine [cytosol] + L-Lysine [extracellular space] + Sodium [cytosol]. Y+LAT2 Utilized transport, no gene assigned.
- L-Lysine [extracellular space] + L-Phenylalanine [cytosol] → L-Lysine [cytosol] + L-Phenylalanine [extracellular space]. Amino Acid-Polyamine-Organocation (APC) TCDB:2.A.3.8.15, no gene assigned.
- L-Lysine [cytosol] + Sodium [extracellular space] + L-Tryptophan [extracellular space] → L-Lysine [extracellular space] + Sodium [cytosol] + L-Tryptophan [cytosol]. Y+LAT2 Utilized transport, no gene assigned.
- L-Lysine [extracellular space] + L-Tyrosine [cytosol] → L-Lysine [cytosol] + L-Tyrosine [extracellular space]. Amino Acid-Polyamine-Organocation (APC) TCDB:2.A.3.8.15, no gene assigned.
- L-Lysine [cytosol] + Sodium [extracellular space] + L-Phenylalanine [extracellular space] → L-Lysine [extracellular space] + Sodium [cytosol] + L-Phenylalanine [cytosol]. Y+LAT2 Utilized transport, no gene assigned.
- L-Lysine [extracellular space] + L-Valine [cytosol] → L-Lysine [cytosol] + L-Valine [extracellular space]. Amino Acid-Polyamine-Organocation (APC) TCDB:2.A.3.8.15, no gene assigned.
- L-Lysine [cytosol] + Sodium [extracellular space] + L-Valine [extracellular space] → L-Lysine [extracellular space] + Sodium [cytosol] + L-Valine [cytosol]. Y+LAT2 Utilized transport, no gene assigned.
- L-Lysine [extracellular space] + L-Threonine [cytosol] → L-Lysine [cytosol] + L-Threonine [extracellular space]. Amino Acid-Polyamine-Organocation (APC) TCDB:2.A.3.8.15, no gene assigned.
- L-Lysine [cytosol] + Sodium [extracellular space] + L-Threonine [extracellular space] → L-Lysine [extracellular space] + Sodium [cytosol] + L-Threonine [cytosol]. Y+LAT2 Utilized transport, no gene assigned.
- L-Lysine [extracellular space] + Sodium [extracellular space] → L-Lysine [cytosol] + Sodium [cytosol]. L-lysine transport in via sodium symport, no gene assigned.
- L-Homoserine [extracellular space] + L-Lysine [cytosol] + Sodium [extracellular space] → L-Homoserine [cytosol] + L-Lysine [extracellular space] + Sodium [cytosol]. Y+LAT2 Utilized transport, no gene assigned.
- L-Homoserine [cytosol] + Sodium [extracellular space] + L-Valine [extracellular space] → L-Homoserine [extracellular space] + Sodium [cytosol] + L-Valine [cytosol]. Y+LAT2 Utilized transport, no gene assigned.
- L-Homoserine [extracellular space] + Sodium [extracellular space] + L-Valine [cytosol] → L-Homoserine [cytosol] + Sodium [cytosol] + L-Valine [extracellular space]. Y+LAT2 Utilized transport, no gene assigned.
- L-Homoserine [cytosol] + L-Isoleucine [extracellular space] + Sodium [extracellular space] → L-Homoserine [extracellular space] + L-Isoleucine [cytosol] + Sodium [cytosol]. Y+LAT2 Utilized transport, no gene assigned.
- L-Homoserine [extracellular space] + Sodium [extracellular space] + Ornithine [cytosol] → L-Homoserine [cytosol] + Sodium [cytosol] + Ornithine [extracellular space]. Y+LAT2 Utilized transport, no gene assigned.
- L-Homoserine [cytosol] + Ornithine [extracellular space] → L-Homoserine [extracellular space] + Ornithine [cytosol]. Amino Acid-Polyamine-Organocation (APC) TCDB:2.A.3.8.15, no gene assigned.
- Sodium [extracellular space] + Ornithine [cytosol] + L-Threonine [extracellular space] → Sodium [cytosol] + Ornithine [extracellular space] + L-Threonine [cytosol]. Y+LAT2 Utilized transport, no gene assigned.
- Ornithine [extracellular space] + L-Phenylalanine [cytosol] → Ornithine [cytosol] + L-Phenylalanine [extracellular space]. Amino Acid-Polyamine-Organocation (APC) TCDB:2.A.3.8.15, no gene assigned.
- L Kynurenine [extracellular space] + L-Phenylalanine [cytosol] ⇌ L Kynurenine [cytosol] + L-Phenylalanine [extracellular space]. Transport of L-Kynurenine, no gene assigned.
- L Kynurenine [extracellular space] ⇌ L Kynurenine [cytosol]. Transport of L-Kynurenine, no gene assigned.
- L Kynurenine [extracellular space] + L-Leucine [cytosol] ⇌ L Kynurenine [cytosol] + L-Leucine [extracellular space]. Transport of L-Kynurenine, no gene assigned.
- Chloride [extracellular space] + L-Leucine [extracellular space] + 2 Sodium [extracellular space] → Chloride [cytosol] + L-Leucine [cytosol] + 2 Sodium [cytosol]. Transport of L-Leucine into the intestinal cells by ATB0 transporter, no gene assigned.
- L-Leucine [cytosol] + L-Valine [extracellular space] ⇌ L-Leucine [extracellular space] + L-Valine [cytosol]. Transport of L-Valine by LAT1 in association with 4F2hc, across the apical surface of the memebranes and Amino Acid-Polyamine-Organocation (APC) TCDB:2.A.3.8.1, no gene assigned.
- L-Leucine [extracellular space] + Sodium [extracellular space] + L-Serine [cytosol] → L-Leucine [cytosol] + Sodium [cytosol] + L-Serine [extracellular space]. Y+LAT2 Utilized transport, no gene assigned.
- L-Leucine [cytosol] + Sodium [extracellular space] + L-Tyrosine [extracellular space] → L-Leucine [extracellular space] + Sodium [cytosol] + L-Tyrosine [cytosol]. Y+LAT2 Utilized transport, no gene assigned.
- L-Leucine [extracellular space] + Sodium [extracellular space] + L-Tryptophan [cytosol] → L-Leucine [cytosol] + Sodium [cytosol] + L-Tryptophan [extracellular space]. Y+LAT2 Utilized transport, no gene assigned.
- L-Leucine [cytosol] + L-Lysine [extracellular space] → L-Leucine [extracellular space] + L-Lysine [cytosol]. Amino Acid-Polyamine-Organocation (APC) TCDB:2.A.3.8.15, no gene assigned.
- L-Leucine [extracellular space] + Sodium [extracellular space] + L-Valine [cytosol] → L-Leucine [cytosol] + Sodium [cytosol] + L-Valine [extracellular space]. Y+LAT2 Utilized transport, no gene assigned.
- Chloride [extracellular space] + 2 Sodium [extracellular space] + L-Valine [extracellular space] → Chloride [cytosol] + 2 Sodium [cytosol] + L-Valine [cytosol]. Transport of L-Valine into the intestinal cells by ATB0 transporter, no gene assigned.
- Sodium [extracellular space] + L-Threonine [extracellular space] + L-Valine [cytosol] → Sodium [cytosol] + L-Threonine [cytosol] + L-Valine [extracellular space]. Y+LAT2 Utilized transport, no gene assigned.
- Sodium [extracellular space] + L-Threonine [cytosol] + L-Tryptophan [extracellular space] → Sodium [cytosol] + L-Threonine [extracellular space] + L-Tryptophan [cytosol]. Y+LAT2 Utilized transport, no gene assigned.
- Sodium [extracellular space] + L-Threonine [extracellular space] + L-Tryptophan [cytosol] → Sodium [cytosol] + L-Threonine [cytosol] + L-Tryptophan [extracellular space]. Y+LAT2 Utilized transport, no gene assigned.
- Sodium [extracellular space] + L-Proline [extracellular space] + L-Threonine [cytosol] → Sodium [cytosol] + L-Proline [cytosol] + L-Threonine [extracellular space]. Y+LAT2 Utilized transport, no gene assigned.
- 2 Sodium [extracellular space] + L-Proline [extracellular space] ⇌ 2 Sodium [cytosol] + L-Proline [cytosol]. PROt4 LPAREN 2 RPAREN r, no gene assigned.
- L-Proline [cytosol] + L-Serine [extracellular space] ⇌ L-Proline [extracellular space] + L-Serine [cytosol]. Amino Acid-Polyamine-Organocation (APC) TCDB:2.A.3.8.1, no gene assigned.
- Sodium [extracellular space] + L-Proline [extracellular space] → Sodium [cytosol] + L-Proline [cytosol]. Na+/Proline-L symporter, no gene assigned.
- L-Proline [cytosol] + L-Tryptophan [extracellular space] ⇌ L-Proline [extracellular space] + L-Tryptophan [cytosol]. Amino Acid-Polyamine-Organocation (APC) TCDB:2.A.3.8.1, no gene assigned.
- Sodium [extracellular space] + L-Proline [extracellular space] + L-Serine [cytosol] → Sodium [cytosol] + L-Proline [cytosol] + L-Serine [extracellular space]. Y+LAT2 Utilized transport, no gene assigned.
- Sodium [extracellular space] + L-Proline [cytosol] + L-Serine [extracellular space] → Sodium [cytosol] + L-Proline [extracellular space] + L-Serine [cytosol]. Y+LAT2 Utilized transport, no gene assigned.
- Sodium [extracellular space] + L-Phenylalanine [cytosol] + L-Proline [extracellular space] → Sodium [cytosol] + L-Phenylalanine [extracellular space] + L-Proline [cytosol]. Y+LAT2 Utilized transport, no gene assigned.
- Chloride [extracellular space] + Sodium [extracellular space] + L-Phenylalanine [extracellular space] → Chloride [cytosol] + Sodium [cytosol] + L-Phenylalanine [cytosol]. Phenylalanine Transport by B0At3, no gene assigned.
- Sodium [extracellular space] + L-Phenylalanine [cytosol] + L-Threonine [extracellular space] → Sodium [cytosol] + L-Phenylalanine [extracellular space] + L-Threonine [cytosol]. Y+LAT2 Utilized transport, no gene assigned.
- L-Phenylalanine [extracellular space] ⇌ L-Phenylalanine [cytosol]. L-phenylalanine transport via diffusion (extracellular to cytosol), no gene assigned.
- L-Phenylalanine [cytosol] + L-Threonine [extracellular space] ⇌ L-Phenylalanine [extracellular space] + L-Threonine [cytosol]. Transport of L-Threonine into the cell and efflux of L-Phenylalanine out of the cell by LAT2 on the basolateral surfaces of kidney and intestine and Amino Acid-Polyamine-Organocation (APC) TCDB:2.A.3.8.1, no gene assigned.
- Chloride [extracellular space] + 2 Sodium [extracellular space] + L-Phenylalanine [extracellular space] → Chloride [cytosol] + 2 Sodium [cytosol] + L-Phenylalanine [cytosol]. Transport of L-Phenylalanine into the intestinal cells by ATB0 transporter, no gene assigned.
- L-Phenylalanine [cytosol] + L-Tryptophan [extracellular space] ⇌ L-Phenylalanine [extracellular space] + L-Tryptophan [cytosol]. Amino Acid-Polyamine-Organocation (APC) TCDB:2.A.3.8.1, no gene assigned.
- Sodium [extracellular space] + L-Phenylalanine [extracellular space] + L-Serine [cytosol] → Sodium [cytosol] + L-Phenylalanine [cytosol] + L-Serine [extracellular space]. Y+LAT2 Utilized transport, no gene assigned.
- Sodium [extracellular space] + L-Phenylalanine [cytosol] + L-Serine [extracellular space] → Sodium [cytosol] + L-Phenylalanine [extracellular space] + L-Serine [cytosol]. Y+LAT2 Utilized transport, no gene assigned.
- Sodium [extracellular space] + L-Phenylalanine [extracellular space] + L-Tryptophan [cytosol] → Sodium [cytosol] + L-Phenylalanine [cytosol] + L-Tryptophan [extracellular space]. Y+LAT2 Utilized transport, no gene assigned.
- Sodium [extracellular space] + L-Phenylalanine [cytosol] + L-Tryptophan [extracellular space] → Sodium [cytosol] + L-Phenylalanine [extracellular space] + L-Tryptophan [cytosol]. Y+LAT2 Utilized transport, no gene assigned.
- Sodium [extracellular space] + L-Phenylalanine [extracellular space] + L-Tyrosine [cytosol] → Sodium [cytosol] + L-Phenylalanine [cytosol] + L-Tyrosine [extracellular space]. Y+LAT2 Utilized transport, no gene assigned.
- Sodium [extracellular space] + L-Phenylalanine [cytosol] + L-Valine [extracellular space] → Sodium [cytosol] + L-Phenylalanine [extracellular space] + L-Valine [cytosol]. Y+LAT2 Utilized transport, no gene assigned.
- Sodium [extracellular space] + L-Phenylalanine [extracellular space] + L-Proline [cytosol] → Sodium [cytosol] + L-Phenylalanine [cytosol] + L-Proline [extracellular space]. Y+LAT2 Utilized transport, no gene assigned.
- Sodium [extracellular space] + L-Proline [extracellular space] + L-Tyrosine [cytosol] → Sodium [cytosol] + L-Proline [cytosol] + L-Tyrosine [extracellular space]. Y+LAT2 Utilized transport, no gene assigned.
- Sodium [extracellular space] + L-Proline [cytosol] + L-Tyrosine [extracellular space] → Sodium [cytosol] + L-Proline [extracellular space] + L-Tyrosine [cytosol]. Y+LAT2 Utilized transport, no gene assigned.
- Sodium [extracellular space] + L-Proline [extracellular space] + L-Valine [cytosol] → Sodium [cytosol] + L-Proline [cytosol] + L-Valine [extracellular space]. Y+LAT2 Utilized transport, no gene assigned.
- Sodium [extracellular space] + L-Proline [cytosol] + L-Valine [extracellular space] → Sodium [cytosol] + L-Proline [extracellular space] + L-Valine [cytosol]. Y+LAT2 Utilized transport, no gene assigned.
- L-Proline [extracellular space] ⇌ L-Proline [cytosol]. Transport of Proline via Pat4, no gene assigned.
- Sodium [extracellular space] + L-Proline [cytosol] + L-Threonine [extracellular space] → Sodium [cytosol] + L-Proline [extracellular space] + L-Threonine [cytosol]. Y+LAT2 Utilized transport, no gene assigned.
- Chloride [extracellular space] + Sodium [extracellular space] + L-Proline [extracellular space] → Chloride [cytosol] + Sodium [cytosol] + L-Proline [cytosol]. HMR 9617, no gene assigned.
- Ornithine [extracellular space] + L-Proline [cytosol] → Ornithine [cytosol] + L-Proline [extracellular space]. Amino Acid-Polyamine-Organocation (APC) TCDB:2.A.3.8.15, no gene assigned.
- Sodium [extracellular space] + L-Threonine [cytosol] + L-Valine [extracellular space] → Sodium [cytosol] + L-Threonine [extracellular space] + L-Valine [cytosol]. Y+LAT2 Utilized transport, no gene assigned.
- Sodium [extracellular space] + L-Threonine [extracellular space] + L-Tyrosine [cytosol] → Sodium [cytosol] + L-Threonine [cytosol] + L-Tyrosine [extracellular space]. Y+LAT2 Utilized transport, no gene assigned.
- L-Threonine [cytosol] + L-Tyrosine [extracellular space] ⇌ L-Threonine [extracellular space] + L-Tyrosine [cytosol]. Amino Acid-Polyamine-Organocation (APC) TCDB:2.A.3.8.1, no gene assigned.
- Chloride [extracellular space] + 2 Sodium [extracellular space] + L-Threonine [extracellular space] → Chloride [cytosol] + 2 Sodium [cytosol] + L-Threonine [cytosol]. Transport of L-Threonine into the intestinal cells by ATB0 transporter, no gene assigned.
- L-Threonine [cytosol] + L-Valine [extracellular space] ⇌ L-Threonine [extracellular space] + L-Valine [cytosol]. Amino Acid-Polyamine-Organocation (APC) TCDB:2.A.3.8.1, no gene assigned.
- L-Citrulline [cytosol] + Sodium [extracellular space] + L-Threonine [extracellular space] → L-Citrulline [extracellular space] + Sodium [cytosol] + L-Threonine [cytosol]. Y+LAT2 Utilized transport, no gene assigned.
- Sodium [extracellular space] + L-Threonine [cytosol] + L-Tyrosine [extracellular space] → Sodium [cytosol] + L-Threonine [extracellular space] + L-Tyrosine [cytosol]. Y+LAT2 Utilized transport, no gene assigned.
- L-Threonine [extracellular space] ⇌ L-Threonine [cytosol]. Major Facilitator(MFS) TCDB:2.A.1.44.1, no gene assigned.
- Ornithine [extracellular space] + L-Threonine [cytosol] → Ornithine [cytosol] + L-Threonine [extracellular space]. Amino Acid-Polyamine-Organocation (APC) TCDB:2.A.3.8.15, no gene assigned.
- L-Tyrosine [extracellular space] + L-Valine [cytosol] ⇌ L-Tyrosine [cytosol] + L-Valine [extracellular space]. Amino Acid-Polyamine-Organocation (APC) TCDB:2.A.3.8.1, no gene assigned.
- Sodium [extracellular space] + L-Serine [extracellular space] + L-Tyrosine [cytosol] → Sodium [cytosol] + L-Serine [cytosol] + L-Tyrosine [extracellular space]. Y+LAT2 Utilized transport, no gene assigned.
- Chloride [extracellular space] + 2 Sodium [extracellular space] + L-Tyrosine [extracellular space] → Chloride [cytosol] + 2 Sodium [cytosol] + L-Tyrosine [cytosol]. Transport of L-Tyrosine into the intestinal cells by ATB0 transporter, no gene assigned.
- Sodium [extracellular space] + L-Tryptophan [extracellular space] + L-Tyrosine [cytosol] → Sodium [cytosol] + L-Tryptophan [cytosol] + L-Tyrosine [extracellular space]. Y+LAT2 Utilized transport, no gene assigned.
- 3 Hydroxy L kynurenine [extracellular space] + L-Tryptophan [cytosol] ⇌ 3 Hydroxy L kynurenine [cytosol] + L-Tryptophan [extracellular space]. Transport of 3-Hydroxy-L-Kynurenine, no gene assigned.
- Chloride [extracellular space] + Sodium [extracellular space] + L-Tryptophan [extracellular space] → Chloride [cytosol] + Sodium [cytosol] + L-Tryptophan [cytosol]. Tyrptophan Transport by B0At3, no gene assigned.
- L-Tryptophan [extracellular space] ⇌ L-Tryptophan [cytosol]. L-tryptophan transport, no gene assigned.
- Sodium [extracellular space] + L-Tryptophan [cytosol] + L-Tyrosine [extracellular space] → Sodium [cytosol] + L-Tryptophan [extracellular space] + L-Tyrosine [cytosol]. Y+LAT2 Utilized transport, no gene assigned.
- Sodium [extracellular space] + L-Tryptophan [extracellular space] → Sodium [cytosol] + L-Tryptophan [cytosol]. L-tryptophan transport in via sodium symport, no gene assigned.
- Sodium [extracellular space] + L-Tryptophan [cytosol] + L-Valine [extracellular space] → Sodium [cytosol] + L-Tryptophan [extracellular space] + L-Valine [cytosol]. Y+LAT2 Utilized transport, no gene assigned.
- Sodium [extracellular space] + L-Tryptophan [extracellular space] + L-Valine [cytosol] → Sodium [cytosol] + L-Tryptophan [cytosol] + L-Valine [extracellular space]. Y+LAT2 Utilized transport, no gene assigned.
- Chloride [extracellular space] + Sodium [extracellular space] + L-Valine [extracellular space] → Chloride [cytosol] + Sodium [cytosol] + L-Valine [cytosol]. Valine Transport by B0At3, no gene assigned.
- Sodium [extracellular space] + L-Serine [extracellular space] + L-Valine [cytosol] → Sodium [cytosol] + L-Serine [cytosol] + L-Valine [extracellular space]. Y+LAT2 Utilized transport, no gene assigned.
- Sodium [extracellular space] + L-Valine [extracellular space] → Sodium [cytosol] + L-Valine [cytosol]. L-valine transport in via sodium symport, no gene assigned.
- Sodium [extracellular space] + L-Phenylalanine [extracellular space] + L-Valine [cytosol] → Sodium [cytosol] + L-Phenylalanine [cytosol] + L-Valine [extracellular space]. Y+LAT2 Utilized transport, no gene assigned.
- Sodium [extracellular space] + L-Tyrosine [cytosol] + L-Valine [extracellular space] → Sodium [cytosol] + L-Tyrosine [extracellular space] + L-Valine [cytosol]. Y+LAT2 Utilized transport, no gene assigned.
- Chloride [extracellular space] + Sodium [extracellular space] + L-Tyrosine [extracellular space] → Chloride [cytosol] + Sodium [cytosol] + L-Tyrosine [cytosol]. Tyrosine Transport by B0At3, no gene assigned.
- Sodium [extracellular space] + L-Tyrosine [extracellular space] + L-Valine [cytosol] → Sodium [cytosol] + L-Tyrosine [cytosol] + L-Valine [extracellular space]. Y+LAT2 Utilized transport, no gene assigned.
- Ornithine [extracellular space] + L-Valine [cytosol] → Ornithine [cytosol] + L-Valine [extracellular space]. Amino Acid-Polyamine-Organocation (APC) TCDB:2.A.3.8.15, no gene assigned.
- Chloride [extracellular space] + Sodium [extracellular space] + L-Serine [extracellular space] → Chloride [cytosol] + Sodium [cytosol] + L-Serine [cytosol]. Serine Transport by B0At3, no gene assigned.
- Chloride [extracellular space] + L-Leucine [extracellular space] + Sodium [extracellular space] → Chloride [cytosol] + L-Leucine [cytosol] + Sodium [cytosol]. Leucine Transport by B0At3, no gene assigned.
- Orotate [extracellular space] ⇌ Orotate [cytosol]. Postulated transport reaction, no gene assigned.
- Calcium [extracellular space] + Potassium [extracellular space] + 4 Sodium [cytosol] ⇌ Calcium [cytosol] + Potassium [cytosol] + 4 Sodium [extracellular space]. Na+/Ca2+-K+ exchange, no gene assigned.
- ATP [cytosol] + 2 Calcium [cytosol] + H2O [cytosol] → ADP [cytosol] + 2 Calcium [extracellular space] + H+ [extracellular space] + Phosphate [cytosol]. CAATPS, no gene assigned.
- Calcium [extracellular space] + 4 Sodium [cytosol] + Ammonium [extracellular space] ⇌ Calcium [cytosol] + 4 Sodium [extracellular space] + Ammonium [cytosol]. Na+/Ca2+-NH4+ exchange, no gene assigned.
- Calcium [extracellular space] ⇌ Calcium [cytosol]. Calcium (Ca+2) transport via diffusion (extracellular to periplasm) (EC 3.6.3.8), no gene assigned.
- ATP [cytosol] + Calcium [cytosol] + H2O [cytosol] → ADP [cytosol] + Calcium [extracellular space] + H+ [extracellular space] + Phosphate [cytosol]. Ca ATPase, no gene assigned.
- Calcium [cytosol] + H+ [extracellular space] + Homocarnosine [cytosol] ⇌ Calcium [extracellular space] + H+ [cytosol] + Homocarnosine [extracellular space]. Transport of Homocarnosine, no gene assigned.
- Calcium [cytosol] + 3 Sodium [extracellular space] ⇌ Calcium [extracellular space] + 3 Sodium [cytosol]. Calcium / sodium antiporter (1:3), reversible, no gene assigned.
- ATP [cytosol] + H2O [cytosol] + 2 Potassium [extracellular space] + 3 Sodium [cytosol] → ADP [cytosol] + H+ [cytosol] + 2 Potassium [cytosol] + 3 Sodium [extracellular space] + Phosphate [cytosol]. Na+/K+ exchanging ATPase (EC 3.6.3.9), no gene assigned.
- H+ [extracellular space] + Serotonin [extracellular space] ⇌ H+ [cytosol] + Serotonin [cytosol]. Serotonin Transport by Ent4, no gene assigned.
- Serotonin [extracellular space] ⇌ Serotonin [cytosol]. Serotonin uniport, no gene assigned.
- Reduced glutathione [cytosol] + Bicarbonate [cytosol] + Serotonin [extracellular space] ⇌ Reduced glutathione [extracellular space] + Bicarbonate [extracellular space] + Serotonin [cytosol]. Resistance-Nodulation-Cell Division (RND) TCDB:2.A.60.1.14, no gene assigned.
- Reduced glutathione [cytosol] + Bicarbonate [cytosol] + Leukotriene C4 ER [extracellular space] ⇌ Reduced glutathione [extracellular space] + Bicarbonate [extracellular space] + Leukotriene C4 ER [cytosol]. Resistance-Nodulation-Cell Division (RND) TCDB:2.A.60.1.5, no gene assigned.
- Reduced glutathione [cytosol] + Bicarbonate [cytosol] + Norepinephrine [extracellular space] ⇌ Reduced glutathione [extracellular space] + Bicarbonate [extracellular space] + Norepinephrine [cytosol]. Resistance-Nodulation-Cell Division (RND) TCDB:2.A.60.1.14, no gene assigned.
- Arachidonic acid [extracellular space] + Reduced glutathione [cytosol] + Bicarbonate [cytosol] ⇌ Arachidonic acid [cytosol] + Reduced glutathione [extracellular space] + Bicarbonate [extracellular space]. Resistance-Nodulation-Cell Division (RND) TCDB:2.A.60.1.2, no gene assigned.
- Arachidonic acid [extracellular space] ⇌ Arachidonic acid [cytosol]. Fatty acid transport via diffusion, no gene assigned.
- Arachidonic acid [cytosol] + Sodium [cytosol] ⇌ Arachidonic acid [extracellular space] + Sodium [extracellular space]. Fatty acid electroneutral transport, no gene assigned.
- Arachidonic acid [extracellular space] + ATP [cytosol] + Coenzyme A [cytosol] → AMP [cytosol] + C20:4-CoA [cytosol] + Diphosphate [cytosol]. Arachidonate (N-C18:1) Transport by FATP, no gene assigned.
- Arachidonic acid [cytosol] + ATP [cytosol] + H2O [cytosol] → ADP [cytosol] + Arachidonic acid [extracellular space] + H+ [cytosol] + Phosphate [cytosol]. ATP-binding Cassette (ABC) TCDB:3.A.1.211.1, no gene assigned.
- Reduced glutathione [cytosol] + Bicarbonate [cytosol] + W-hydroxyl arachidonic acid [extracellular space] ⇌ Reduced glutathione [extracellular space] + Bicarbonate [extracellular space] + W-hydroxyl arachidonic acid [cytosol]. Resistance-Nodulation-Cell Division (RND) TCDB:2.A.60.1.2, no gene assigned.
- Reduced glutathione [cytosol] + Bicarbonate [cytosol] + Leukotriene A4 cytosol [extracellular space] ⇌ Reduced glutathione [extracellular space] + Bicarbonate [extracellular space] + Leukotriene A4 cytosol [cytosol]. Resistance-Nodulation-Cell Division (RND) TCDB:2.A.60.1.2, no gene assigned.
- Prostaglandin A2 [extracellular space] + Reduced glutathione [cytosol] + Bicarbonate [cytosol] ⇌ Prostaglandin A2 [cytosol] + Reduced glutathione [extracellular space] + Bicarbonate [extracellular space]. Resistance-Nodulation-Cell Division (RND) TCDB:2.A.60.1.2, no gene assigned.
- Prostaglandin A2 [extracellular space] ⇌ Prostaglandin A2 [cytosol]. Organic anion transporter 5 Utilized transport, no gene assigned.
- Prostaglandin A2 [cytosol] + L-Lactate [extracellular space] ⇌ Prostaglandin A2 [extracellular space] + L-Lactate [cytosol]. Transport of Prostaglandin A2, Lactate Antiport, no gene assigned.
- L-Lactate [cytosol] + Urate [extracellular space] → L-Lactate [extracellular space] + Urate [cytosol]. HMR 9622, no gene assigned.
- L-Lactate [extracellular space] + Sodium [extracellular space] ⇌ L-Lactate [cytosol] + Sodium [cytosol]. L-lactate reversible transport via sodium symport, no gene assigned.
- L-Lactate [extracellular space] + 2 Sodium [extracellular space] ⇌ L-Lactate [cytosol] + 2 Sodium [cytosol]. L-lactate reversible transport via sodium symport, no gene assigned.
- Formate [extracellular space] + L-Lactate [cytosol] ⇌ Formate [cytosol] + L-Lactate [extracellular space]. Major Facilitator(MFS) TCDB:2.A.1.13.1, no gene assigned.
- Formate [extracellular space] + Retinoate [cytosol] ⇌ Formate [cytosol] + Retinoate [extracellular space]. Major Facilitator(MFS) TCDB:2.A.1.13.1, no gene assigned.
- Formate [extracellular space] ⇌ Formate [cytosol]. Formate transport via diffusion, no gene assigned.
- Chloride [extracellular space] + 2 Formate [cytosol] → Chloride [cytosol] + 2 Formate [extracellular space]. Chloride transport via formate countertransport, no gene assigned.
- Formate [cytosol] + Pyruvate [extracellular space] ⇌ Formate [extracellular space] + Pyruvate [cytosol]. Major Facilitator (Mfs) Tcdb:2.A.1.13.1, no gene assigned.
- Formate [extracellular space] + Propionate (n-C3:0) [cytosol] ⇌ Formate [cytosol] + Propionate (n-C3:0) [extracellular space]. Major Facilitator(MFS) TCDB:2.A.1.13.1, no gene assigned.
- Propionate (n-C3:0) [extracellular space] → Propionate (n-C3:0) [cytosol]. Propionate transport, diffusion, no gene assigned.
- Sodium [extracellular space] + Propionate (n-C3:0) [extracellular space] ⇌ Sodium [cytosol] + Propionate (n-C3:0) [cytosol]. Propionate Transport by Smct1, no gene assigned.
- Propionate (n-C3:0) [cytosol] + Pyruvate [extracellular space] ⇌ Propionate (n-C3:0) [extracellular space] + Pyruvate [cytosol]. Major Facilitator(MFS) TCDB:2.A.1.13.1, no gene assigned.
- Butyrate (n-C4:0) [cytosol] + Propionate (n-C3:0) [extracellular space] ⇌ Butyrate (n-C4:0) [extracellular space] + Propionate (n-C3:0) [cytosol]. Major Facilitator(MFS) TCDB:2.A.1.13.1, no gene assigned.
- Butyrate (n-C4:0) [extracellular space] + Retinoate [cytosol] ⇌ Butyrate (n-C4:0) [cytosol] + Retinoate [extracellular space]. Major Facilitator(MFS) TCDB:2.A.1.13.1, no gene assigned.
- Retinoate [cytosol] ⇌ Retinoate [extracellular space]. Retinoic acid transport, no gene assigned.
- Pyruvate [extracellular space] + Retinoate [cytosol] ⇌ Pyruvate [cytosol] + Retinoate [extracellular space]. Major Facilitator(MFS) TCDB:2.A.1.13.1, no gene assigned.
- Sodium [extracellular space] + Pyruvate [extracellular space] ⇌ Sodium [cytosol] + Pyruvate [cytosol]. Pyruvate Transport by Smct1, no gene assigned.
- Propionate (n-C3:0) [extracellular space] + Retinoate [cytosol] ⇌ Propionate (n-C3:0) [cytosol] + Retinoate [extracellular space]. Major Facilitator(MFS) TCDB:2.A.1.13.1, no gene assigned.
- Prostaglandin J2 [cytosol] + L-Lactate [extracellular space] ⇌ Prostaglandin J2 [extracellular space] + L-Lactate [cytosol]. Transport of Prostaglandin J2, Lactate Antiport, no gene assigned.
- Prostaglandin J2 [cytosol] ⇌ Prostaglandin J2 [extracellular space]. Transport of Prostaglandin J2, Diffusion, no gene assigned.
- 6-oxo-prostaglandin F1alpha [cytosol] + L-Lactate [extracellular space] ⇌ 6-oxo-prostaglandin F1alpha [extracellular space] + L-Lactate [cytosol]. Transport of 6-Oxo-Prostaglandin F1Alpha, Lactate Antiport, no gene assigned.
- 15-deoxy-PGD2 [cytosol] + L-Lactate [extracellular space] ⇌ 15-deoxy-PGD2 [extracellular space] + L-Lactate [cytosol]. Transport of 15-Deoxy-Pgd2, Antiport with Lactate, no gene assigned.
- ATP [cytosol] + H2O [cytosol] + Urate [cytosol] → ADP [cytosol] + H+ [cytosol] + Phosphate [cytosol] + Urate [extracellular space]. ATP-binding Cassette (ABC) TCDB:3.A.1.208.7, no gene assigned.
- Urate [cytosol] → Urate [extracellular space]. Urate export from cytosol, no gene assigned.
- Prostaglandin C1(1-) [extracellular space] + Reduced glutathione [cytosol] + Bicarbonate [cytosol] ⇌ Prostaglandin C1(1-) [cytosol] + Reduced glutathione [extracellular space] + Bicarbonate [extracellular space]. Resistance-Nodulation-Cell Division (RND) TCDB:2.A.60.1.2, no gene assigned.
- Prostaglandin C1(1-) [extracellular space] ⇌ Prostaglandin C1(1-) [cytosol]. Organic anion transporter 5 Utilized transport, no gene assigned.
- Prostaglandin-c2 [extracellular space] + Reduced glutathione [cytosol] + Bicarbonate [cytosol] ⇌ Prostaglandin-c2 [cytosol] + Reduced glutathione [extracellular space] + Bicarbonate [extracellular space]. Resistance-Nodulation-Cell Division (RND) TCDB:2.A.60.1.2, no gene assigned.
- Prostaglandin-c2 [extracellular space] ⇌ Prostaglandin-c2 [cytosol]. Organic anion transporter 5 Utilized transport, no gene assigned.
- Prostaglandin-d1 [extracellular space] + Reduced glutathione [cytosol] + Bicarbonate [cytosol] ⇌ Prostaglandin-d1 [cytosol] + Reduced glutathione [extracellular space] + Bicarbonate [extracellular space]. Resistance-Nodulation-Cell Division (RND) TCDB:2.A.60.1.2, no gene assigned.
- Prostaglandin-d1 [extracellular space] ⇌ Prostaglandin-d1 [cytosol]. Organic anion transporter 5 Utilized transport, no gene assigned.
- Reduced glutathione [cytosol] + Bicarbonate [cytosol] + Prostaglandin D2 [extracellular space] ⇌ Reduced glutathione [extracellular space] + Bicarbonate [extracellular space] + Prostaglandin D2 [cytosol]. Resistance-Nodulation-Cell Division (RND) TCDB:2.A.60.1.2, no gene assigned.
- Reduced glutathione [cytosol] + Bicarbonate [cytosol] + Prostaglandin E1 [extracellular space] ⇌ Reduced glutathione [extracellular space] + Bicarbonate [extracellular space] + Prostaglandin E1 [cytosol]. Resistance-Nodulation-Cell Division (RND) TCDB:2.A.60.1.2, no gene assigned.
- Prostaglandin E3 [extracellular space] + Reduced glutathione [cytosol] + Bicarbonate [cytosol] ⇌ Prostaglandin E3 [cytosol] + Reduced glutathione [extracellular space] + Bicarbonate [extracellular space]. Resistance-Nodulation-Cell Division (RND) TCDB:2.A.60.1.2, no gene assigned.
- Prostaglandin E3 [extracellular space] ⇌ Prostaglandin E3 [cytosol]. Organic anion transporter 5 Utilized transport, no gene assigned.
- Prostaglandin-f1alpha [extracellular space] + Reduced glutathione [cytosol] + Bicarbonate [cytosol] ⇌ Prostaglandin-f1alpha [cytosol] + Reduced glutathione [extracellular space] + Bicarbonate [extracellular space]. Resistance-Nodulation-Cell Division (RND) TCDB:2.A.60.1.2, no gene assigned.
- Prostaglandin-f1alpha [extracellular space] ⇌ Prostaglandin-f1alpha [cytosol]. Organic anion transporter 5 Utilized transport, no gene assigned.
- Reduced glutathione [cytosol] + Bicarbonate [cytosol] + Prostaglandin F2alpha [extracellular space] ⇌ Reduced glutathione [extracellular space] + Bicarbonate [extracellular space] + Prostaglandin F2alpha [cytosol]. Resistance-Nodulation-Cell Division (RND) TCDB:2.A.60.1.2, no gene assigned.
- Prostaglandin-f2beta [extracellular space] + Reduced glutathione [cytosol] + Bicarbonate [cytosol] ⇌ Prostaglandin-f2beta [cytosol] + Reduced glutathione [extracellular space] + Bicarbonate [extracellular space]. Resistance-Nodulation-Cell Division (RND) TCDB:2.A.60.1.2, no gene assigned.
- Prostaglandin-f2beta [extracellular space] ⇌ Prostaglandin-f2beta [cytosol]. Organic anion transporter 5 Utilized transport, no gene assigned.
- Reduced glutathione [cytosol] + Bicarbonate [cytosol] + Prostaglandin H2 [extracellular space] ⇌ Reduced glutathione [extracellular space] + Bicarbonate [extracellular space] + Prostaglandin H2 [cytosol]. Resistance-Nodulation-Cell Division (RND) TCDB:2.A.60.1.2, no gene assigned.
- Folate [extracellular space] + Bicarbonate [cytosol] ⇌ Folate [cytosol] + Bicarbonate [extracellular space]. Folate Transport by OATP, no gene assigned.
- Folate [extracellular space] + Hydroxide ion [cytosol] ⇌ Folate [cytosol] + Hydroxide ion [extracellular space]. Folate transport via anion exchange, no gene assigned.
- ATP [cytosol] + Folate [cytosol] + H2O [cytosol] → ADP [cytosol] + Folate [extracellular space] + H+ [cytosol] + Phosphate [cytosol]. Folate Transport by ABCa11, no gene assigned.
- Folate [extracellular space] + H2O [cytosol] ⇌ Folate [cytosol] + H2O [extracellular space]. Folate Transport via Anion Antiport, no gene assigned.
- Folate [extracellular space] + Sulfate [cytosol] ⇌ Folate [cytosol] + Sulfate [extracellular space]. Folate Transport by Oats, no gene assigned.
- 2 Sodium [extracellular space] + Sulfate [extracellular space] ⇌ 2 Sodium [cytosol] + Sulfate [cytosol]. Sulfate transport via sodium symport, no gene assigned.
- Sodium [extracellular space] + Sulfate [extracellular space] ⇌ Sodium [cytosol] + Sulfate [cytosol]. Sulfate:Na+ symporter, extracellular, no gene assigned.
- ATP [cytosol] + H2O [cytosol] + Sulfate [cytosol] → ADP [cytosol] + H+ [cytosol] + Phosphate [cytosol] + Sulfate [extracellular space]. Active transport, no gene assigned.
- Oxalate [cytosol] + 2 Sulfate [extracellular space] → Oxalate [extracellular space] + 2 Sulfate [cytosol]. Sulfate transport via oxalate countertransport (2:1), no gene assigned.
- 2 Bicarbonate [cytosol] + Oxalate [extracellular space] → 2 Bicarbonate [extracellular space] + Oxalate [cytosol]. Oxalate transport via bicarbonate countertransport, no gene assigned.
- 12-Dehydrocholic acid; 12-Oxodeoxycholic acid; 12oxo-3alpha,7alpha-Dihydroxy-5beta-cholan-24-oic acid [extracellular space] + Bicarbonate [cytosol] ⇌ 12-Dehydrocholic acid; 12-Oxodeoxycholic acid; 12oxo-3alpha,7alpha-Dihydroxy-5beta-cholan-24-oic acid [cytosol] + Bicarbonate [extracellular space]. 12-Dehydrocholic acid transport via bicarbonate countertransport, no gene assigned.
- 12-Dehydrocholic acid; 12-Oxodeoxycholic acid; 12oxo-3alpha,7alpha-Dihydroxy-5beta-cholan-24-oic acid [cytosol] + ATP [cytosol] + H2O [cytosol] → 12-Dehydrocholic acid; 12-Oxodeoxycholic acid; 12oxo-3alpha,7alpha-Dihydroxy-5beta-cholan-24-oic acid [extracellular space] + ADP [cytosol] + H+ [cytosol] + Phosphate [cytosol]. 12-Dehydrocholic acid ABC bile acid transporter, no gene assigned.
- 12-Dehydrocholic acid; 12-Oxodeoxycholic acid; 12oxo-3alpha,7alpha-Dihydroxy-5beta-cholan-24-oic acid [extracellular space] + 2 Sodium [extracellular space] → 12-Dehydrocholic acid; 12-Oxodeoxycholic acid; 12oxo-3alpha,7alpha-Dihydroxy-5beta-cholan-24-oic acid [cytosol] + 2 Sodium [cytosol]. 12-Dehydrocholic acid transport via sodium cotransport, no gene assigned.
- 3-Dehydrochenodeoxychollyc acid; 7oxo-3alpha-hydroxy-5beta-cholan-24-oic acid [extracellular space] + Bicarbonate [cytosol] ⇌ 3-Dehydrochenodeoxychollyc acid; 7oxo-3alpha-hydroxy-5beta-cholan-24-oic acid [cytosol] + Bicarbonate [extracellular space]. 3-Dehydrochenodeoxycholic acid transport via bicarbonate countertransport, no gene assigned.
- 3-Dehydrochenodeoxychollyc acid; 7oxo-3alpha-hydroxy-5beta-cholan-24-oic acid [cytosol] + ATP [cytosol] + H2O [cytosol] → 3-Dehydrochenodeoxychollyc acid; 7oxo-3alpha-hydroxy-5beta-cholan-24-oic acid [extracellular space] + ADP [cytosol] + H+ [cytosol] + Phosphate [cytosol]. 3-Dehydrochenodeoxycholic acid ABC bile acid transporter, no gene assigned.
- 3-Dehydrochenodeoxychollyc acid; 7oxo-3alpha-hydroxy-5beta-cholan-24-oic acid [extracellular space] + 2 Sodium [extracellular space] → 3-Dehydrochenodeoxychollyc acid; 7oxo-3alpha-hydroxy-5beta-cholan-24-oic acid [cytosol] + 2 Sodium [cytosol]. 3-Dehydrochenodeoxycholic acid transport via sodium cotransport, no gene assigned.
- 3-dehydro-Deoxycholate [extracellular space] + Bicarbonate [cytosol] ⇌ 3-dehydro-Deoxycholate [cytosol] + Bicarbonate [extracellular space]. 3-dehydro-deoxycholic acid transport via bicarbonate countertransport, no gene assigned.

Subsystem: Transport, extracellular